De Novo Triacylglycerol Biosynthesis TG(i-20:0/19:0/a-15:0) (SMP0111144, PW112187)

Organism: Bos taurus
Category: Metabolic

Description:
A triglyceride (TG, triacylglycerol, TAG, or triacylglyceride) is an ester derived from glycerol and three fatty acids. Triglycerides are the main constituents of body fat in humans and other animals, as well as vegetable fat. They are also present in the blood to enable the bidirectional transference of adipose fat and blood glucose from the liver, and are a major component of human skin oils (Wikipedia). De novo biosynthesis of triglycerides is also known as the phosphatidic acid pathway, and it is mainly associated with the liver and adipose tissue. All membrane-localized enzymes are coloured dark green in the image. First, dihydroxyacetone phosphate (or glycerone phosphate) from glycolysis is used by the cytosolic enzyme glycerol-3-phosphate dehydrogenase [NAD(+)] to synthesize sn-glycerol 3-phosphate. Second, the mitochondrial outer membrane enzyme glycerol-3-phosphate acyltransferase esterifies an acyl-group to the sn-1 position of sn-glycerol 3-phosphate to form 1-acyl-sn-glycerol 3-phosphate (lysophosphatidic acid or LPA). The next three steps are localized to the endoplasmic reticulum membrane. The enzyme 1-acyl-sn-glycerol-3-phosphate acyltransferase converts LPA into phosphatidic acid (1,2-diacyl-sn-glycerol 3-phosphate) by esterifying an acyl-group to the sn-2 position of the glycerol backbone. Next, magnesium-dependent phosphatidate phosphatase catalyzes the conversion of phosphatidic acid into diacylglycerol. Last, the enzyme diacylglycerol O-acyltransferase synthesizes triacylglycerol from diacylglycerol and a fatty acyl-CoA.

Steps:
1. NADH + Dihydroxyacetone phosphate + Hydrogen Ion => NAD + Glycerol 3-phosphate; enzyme: Glycerol-3-phosphate dehydrogenase [NAD(+)], cytoplasmic (GPD1)
2. Isoeicosanoyl-CoA + Glycerol 3-phosphate => Coenzyme A + LPA(i-20:0/0:0); enzyme: Dihydroxyacetone phosphate acyltransferase (GNPAT)
3. Transport: LPA(i-20:0/0:0) [Mitochondrial Outer Membrane] => LPA(i-20:0/0:0) [Endoplasmic Reticulum Membrane]
4. LPA(i-20:0/0:0) + Nonadecanoyl-CoA => Coenzyme A + PA(i-20:0/19:0); enzyme: 1-acyl-sn-glycerol-3-phosphate acyltransferase alpha (AGPAT1)
5. PA(i-20:0/19:0) + Water => DG(i-20:0/19:0/0:0) + Phosphate; enzyme: Lipin 1 (LPIN1)
6. Anteisopentadecanoyl-CoA + DG(i-20:0/19:0/0:0) => Coenzyme A + TG(i-20:0/19:0/a-15:0); enzyme: Diacylglycerol O-acyltransferase 1 (DGAT1)

Linked pathways:
Glycolysis via Dihydroxyacetone phosphate

Proteins:
Glycerol-3-phosphate dehydrogenase [NAD(+)], cytoplasmic (GPD1, Q5EA88); Dihydroxyacetone phosphate acyltransferase (GNPAT, A4IF87); Lipin 1 (LPIN1, E1BPE8); Diacylglycerol O-acyltransferase 1 (DGAT1, Q8MK44); 1-acyl-sn-glycerol-3-phosphate acyltransferase alpha (AGPAT1, Q95JH2)

Metabolites:
Anteisopentadecanoyl-CoA; Coenzyme A; DG(i-20:0/19:0/0:0); Dihydroxyacetone phosphate; Glycerol 3-phosphate; Hydrogen Ion; Isoeicosanoyl-CoA; LPA(i-20:0/0:0); NAD; NADH; Nonadecanoyl-CoA; PA(i-20:0/19:0); Phosphate; TG(i-20:0/19:0/a-15:0); Water